One subsystem of Lyngbya_aestuarii_BL_J01_net_KBase_model (jackmeersman/ComputationalBiologyResearch), a genome-scale metabolic model of Lyngbya aestuarii: 3 reactions and 38 genes.
The model file names no subsystems; reactions are grouped by the subsystem or pathway that their identifiers have in BiGG, VMH, KEGG or MetaCyc, so a group may be only a fragment of its pathway.

- NAD + trans-3-Chloro-2-propene-1-ol <-> NADH + H+ + 3-Chloroallyl aldehyde in the cytosol_0. trans-3-Chloro-2-propene-1-ol:NAD+ oxidoreductase (EC 1.1.1.1), encoded by kb|g.210635.CDS.4402 or kb|g.210635.CDS.2277 or kb|g.210635.CDS.376.
- NAD + cis-3-Chloro-2-propene-1-ol <-> NADH + H+ + cis-3-Chloroallyl aldehyde in the cytosol_0. cis-3-Chloro-2-propene-1-ol:NAD+ oxidoreductase (EC 1.1.1.1), encoded by kb|g.210635.CDS.376 or kb|g.210635.CDS.2277 or kb|g.210635.CDS.4402.
- H2O + Dichloromethane <-> Formaldehyde + 2 H+ + 2 Cl- in the cytosol_0. dichloromethane chloride lyase adding H2O chloride hydrolysing formaldehyde forming (EC 4.5.1.3), encoded by kb|g.210635.CDS.1013 or kb|g.210635.CDS.2617 or kb|g.210635.CDS.418 or kb|g.210635.CDS.2813 or kb|g.210635.CDS.502 or kb|g.210635.CDS.3842 or kb|g.210635.CDS.5895 or kb|g.210635.CDS.897 or kb|g.210635.CDS.4722 or kb|g.210635.CDS.1599 or kb|g.210635.CDS.5110 or kb|g.210635.CDS.2522 or kb|g.210635.CDS.5400 or kb|g.210635.CDS.4757 or kb|g.210635.CDS.5016 or kb|g.210635.CDS.2647 or kb|g.210635.CDS.5643 or kb|g.210635.CDS.3699 or kb|g.210635.CDS.5324 or kb|g.210635.CDS.492 or kb|g.210635.CDS.4274 or kb|g.210635.CDS.3376 or kb|g.210635.CDS.2746 or kb|g.210635.CDS.3960 or kb|g.210635.CDS.2467 or kb|g.210635.CDS.4060 or kb|g.210635.CDS.4113 or kb|g.210635.CDS.630 or kb|g.210635.CDS.1594 or kb|g.210635.CDS.2770 or kb|g.210635.CDS.4699 or kb|g.210635.CDS.85 or kb|g.210635.CDS.2166 or kb|g.210635.CDS.1963 or kb|g.210635.CDS.4897.

Subsystem: Chloroalkane and chloroalkene degradation